Fatty acid biosynthesis in Shewanella pealeana ATCC 700345
Subsystem of KBase model GCF_000018285.1, a genome-scale metabolic model of Shewanella pealeana ATCC 700345. It holds 28 reactions and 19 genes.
The model file names no subsystems; reactions are grouped by the subsystem or pathway that their identifiers have in BiGG, VMH, KEGG or MetaCyc, so a group may be only a fragment of its pathway.

1. biotin-carboxyl-carrier-protein:carbon-dioxide ligase (ADP-forming), EC 6.3.4.14
   ATP + H2CO3 + Holo-[carboxylase] <=> ADP + Phosphate + H+ + Carboxybiotin-carboxyl-carrier protein  (cytosol)
   Genes: SPEA_RS03215 and SPEA_RS02860 and SPEA_RS00910

2. Dodecanoyl-[acyl-carrier protein]:malonyl-CoA C-acyltransferase(decarboxylating, oxoacyl- and enoyl-reducing), EC 1.3.1.9, 2.3.1.86
   NADH + 2 H+ + (2E)-Dodecenoyl-[acp] => NAD + Dodecanoyl-ACP  (cytosol)
   Genes: SPEA_RS11195

3. dodecanoyl-[acyl-carrier-protein]:malonyl-[acyl-carrier-protein] C-acyltransferase (decarboxylating), EC 2.3.1.179, 2.3.1.180, 2.3.1.41
   Dodecanoyl-ACP + Malonyl-acyl-carrierprotein- => CO2 + 3-oxotetradecanoyl-acp + ACP  (cytosol)
   Genes: (SPEA_RS13180 and SPEA_RS13200 and SPEA_RS08930) or SPEA_RS08450

4. (3R)-3-Hydroxytetradecanoyl-[acyl-carrier-protein]:NADP+ oxidoreductase, EC 1.1.1.100, 2.3.1.85, 2.3.1.86
   NADP + HMA <=> NADPH + 3-oxotetradecanoyl-acp  (cytosol)
   Genes: SPEA_RS13190 and SPEA_RS11280 and SPEA_RS11380

5. [Acyl-carrier-protein] acetyltransferase
   CoA + H+ + hexadecanoyl-acp <=> Palmitoyl-CoA + ACP  (cytosol)
   Genes: SPEA_RS13195

6. Malonyl-CoA:[acyl-carrier-protein] S-malonyltransferase, EC 2.3.1.39, 2.3.1.85, 2.3.1.86
   H+ + Malonyl-CoA + ACP <=> CoA + Malonyl-acyl-carrierprotein-  (cytosol)
   Genes: SPEA_RS13195

7. butyryl-[acyl-carrier protein]:malonyl-[acyl-carrier-protein] C-acyltransferase (decarboxylating), EC 2.3.1.179, 2.3.1.180, 2.3.1.41
   Butyryl-ACP + Malonyl-acyl-carrierprotein- => CO2 + 3-Oxohexanoyl-[acp] + ACP  (cytosol)
   Genes: (SPEA_RS13180 and SPEA_RS13200 and SPEA_RS08930) or SPEA_RS08450

8. (3R)-3-Hydroxyhexanoyl-[acyl-carrier-protein]:NADP+ oxidoreductase, EC 1.1.1.100, 2.3.1.85, 2.3.1.86
   NADP + D-3-Hydroxyhexanoyl-[acp] <=> NADPH + 3-Oxohexanoyl-[acp]  (cytosol)
   Genes: SPEA_RS13190 and SPEA_RS11280 and SPEA_RS11380

9. acetyl-CoA:[acyl-carrier-protein] S-acetyltransferase, EC 2.3.1.179, 2.3.1.180, 2.3.1.38
   Acetyl-CoA + ACP <=> CoA + Acetyl-ACP  (cytosol)
   Genes: SPEA_RS13180 and SPEA_RS13200 and SPEA_RS08930

10. Acyl-[acyl-carrier-protein]:malonyl-[acyl-carrier-protein] C-acyltransferase (decarboxylating), EC 2.3.1.179, 2.3.1.180, 2.3.1.41
   Malonyl-acyl-carrierprotein- + Acetyl-ACP => CO2 + Acetoacetyl-ACP + ACP  (cytosol)
   Genes: (SPEA_RS13180 and SPEA_RS13200 and SPEA_RS08930) or SPEA_RS08450

11. (3R)-3-Hydroxybutanoyl-[acyl-carrier protein]:NADP+ oxidoreductase, EC 1.1.1.100, 2.3.1.85, 2.3.1.86
   NADP + (R)-3-Hydroxybutanoyl-[acyl-carrier protein] <=> NADPH + Acetoacetyl-ACP  (cytosol)
   Genes: SPEA_RS13190 and SPEA_RS11280 and SPEA_RS11380

12. hexanoyl-[acyl-carrier protein]:malonyl-[acyl-carrier-protein] C-acyltransferase (decarboxylating), EC 2.3.1.179, 2.3.1.180, 2.3.1.41
   H+ + Hexanoyl-ACP + Malonyl-acyl-carrierprotein- => CO2 + 3-oxooctanoyl-acp + ACP  (cytosol)
   Genes: (SPEA_RS13180 and SPEA_RS13200 and SPEA_RS08930) or SPEA_RS08450

13. (3R)-3-Hydroxyoctanoyl-[acyl-carrier-protein]:NADP+ oxidoreductase, EC 1.1.1.100, 2.3.1.85, 2.3.1.86
   NADP + (R)-3-Hydroxyoctanoyl-[acyl-carrier protein] <=> NADPH + H+ + 3-oxooctanoyl-acp  (cytosol)
   Genes: SPEA_RS13190 and SPEA_RS11280 and SPEA_RS11380

14. Decanoyl-[acyl-carrier protein]:malonyl-[acyl-carrier-protein] C-acyltransferase (decarboxylating), EC 2.3.1.179, 2.3.1.180, 2.3.1.41
   Decanoyl-ACP + Malonyl-acyl-carrierprotein- => CO2 + 3-oxododecanoyl-acp + ACP  (cytosol)
   Genes: (SPEA_RS13180 and SPEA_RS13200 and SPEA_RS08930) or SPEA_RS08450

15. (3R)-3-Hydroxydodecanoyl-[acyl-carrier-protein]:NADP+ oxidoreductase, EC 1.1.1.100, 2.3.1.85, 2.3.1.86
   NADP + D-3-Hydroxydodecanoyl-[acp] <=> NADPH + 3-oxododecanoyl-acp  (cytosol)
   Genes: SPEA_RS13190 and SPEA_RS11280 and SPEA_RS11380

16. Tetradecanoyl-[acyl-carrier protein]:malonyl-[acyl-carrier-protein] C-acyltransferase (decarboxylating), EC 2.3.1.179, 2.3.1.180, 2.3.1.41
   Myristoyl-ACP + Malonyl-acyl-carrierprotein- => CO2 + 3-oxohexadecanoyl-acp + ACP  (cytosol)
   Genes: (SPEA_RS13180 and SPEA_RS13200 and SPEA_RS08930) or SPEA_RS08450

17. (3R)-3-Hydroxypalmitoyl-[acyl-carrier-protein]:NADP+ oxidoreductase, EC 1.1.1.100, 2.3.1.85, 2.3.1.86
   NADP + R-3-hydroxypalmitoyl-acyl-carrierprotein- <=> NADPH + 3-oxohexadecanoyl-acp  (cytosol)
   Genes: SPEA_RS13190 and SPEA_RS11280 and SPEA_RS11380

18. Octanoyl-[acyl-carrier protein]:malonyl-[acyl-carrier-protein] C-acyltransferase (decarboxylating), EC 2.3.1.179, 2.3.1.180, 2.3.1.41
   Octanoyl-ACP + Malonyl-acyl-carrierprotein- => CO2 + 3-oxodecanoyl-acp + ACP  (cytosol)
   Genes: (SPEA_RS13180 and SPEA_RS13200 and SPEA_RS08930) or SPEA_RS08450

19. (3R)-3-Hydroxydecanoyl-[acyl-carrier-protein]:NADP+ oxidoreductase, EC 1.1.1.100, 2.3.1.85, 2.3.1.86
   NADP + (R)-3-Hydroxydecanoyl-[acyl-carrier protein] <=> NADPH + H+ + 3-oxodecanoyl-acp  (cytosol)
   Genes: SPEA_RS13190 and SPEA_RS11280 and SPEA_RS11380

20. Decanoyl-[acyl-carrier protein]:malonyl-CoA C-acyltransferase(decarboxylating, oxoacyl- and enoyl-reducing), EC 1.3.1.9, 2.3.1.86
   NADH + 2 H+ + (2E)-Decenoyl-[acp] => NAD + Decanoyl-ACP  (cytosol)
   Genes: SPEA_RS11195

21. Butyryl-[acyl-carrier protein]:malonyl-CoA C-acyltransferase(decarboxylating, oxoacyl- and enoyl-reducing), EC 1.3.1.9, 2.3.1.86
   NADH + 2 H+ + But-2-enoyl-[acyl-carrier protein] => NAD + Butyryl-ACP  (cytosol)
   Genes: SPEA_RS11195

22. rxn07579, EC 1.3.1.-, 1.3.1.9
   NADH + H+ + (2E)-Octadecenoyl-[acp] <=> NAD + Stearoyl-[acyl-carrier protein]  (cytosol)
   Genes: SPEA_RS11195

23. fatty-acid--CoA ligase (hexadecenoate), peroxisomal
   ATP + CoA + hexadecenoate => PPi + AMP + Hexadecenoyl-CoA  (cytosol)
   Genes: SPEA_RS20395 and SPEA_RS11170 and SPEA_RS17520 and SPEA_RS12960 and SPEA_RS21950 and SPEA_RS11155

24. Octanoyl-[acyl-carrier protein]:malonyl-CoA C-acyltransferase(decarboxylating, oxoacyl- and enoyl-reducing), EC 1.3.1.9, 2.3.1.86
   NADH + H+ + (2E)-Octenoyl-[acp] => NAD + Octanoyl-ACP  (cytosol)
   Genes: SPEA_RS11195

25. Palmitate:CoA ligase (AMP-forming), EC 6.2.1.3
   ATP + CoA + Palmitate => PPi + AMP + H+ + Palmitoyl-CoA  (cytosol)
   Genes: (SPEA_RS20395 and SPEA_RS11170 and SPEA_RS17520 and SPEA_RS12960 and SPEA_RS21950 and SPEA_RS11155) or SPEA_RS14785

26. Hexadecanoyl-[acyl-carrier protein]:malonyl-CoA C-acyltransferase(decarboxylating, oxoacyl- and enoyl-reducing), EC 1.3.1.9, 2.3.1.86
   NADH + H+ + (2E)-Hexadecenoyl-[acp] => NAD + hexadecanoyl-acp  (cytosol)
   Genes: SPEA_RS11195

27. Tetradecanoyl-[acyl-carrier protein]:malonyl-CoA C-acyltransferase(decarboxylating, oxoacyl- and enoyl-reducing), EC 1.3.1.9, 2.3.1.86
   NADH + 2 H+ + (2E)-Tetradecenoyl-[acp] => NAD + Myristoyl-ACP  (cytosol)
   Genes: SPEA_RS11195

28. Hexanoyl-[acyl-carrier protein]:malonyl-CoA C-acyltransferase(decarboxylating, oxoacyl- and enoyl-reducing), EC 1.3.1.9, 2.3.1.86
   NADH + H+ + (2E)-Hexenoyl-[acp] => NAD + Hexanoyl-ACP  (cytosol)
   Genes: SPEA_RS11195

Genes: SPEA_RS13180, SPEA_RS13200, SPEA_RS08930, SPEA_RS08450, SPEA_RS03215, SPEA_RS02860, SPEA_RS00910, SPEA_RS11195, SPEA_RS13195, SPEA_RS13190, SPEA_RS11280, SPEA_RS11380, SPEA_RS20395, SPEA_RS11170, SPEA_RS17520, SPEA_RS12960, SPEA_RS21950, SPEA_RS11155, SPEA_RS14785